arsenate detoxification I in Gemmata massiliana
Subsystem of Gemmata_massiliana (AuReMe/HoloInteract), a genome-scale metabolic model of Gemmata massiliana. It holds 3 reactions and 4 genes.

reaction | equation | compartment | EC | gene rule | PMID
ATPase-coupled phosphate ion transmembrane transporter | arsenate [extracellular] + ATP [cytosol] + H2O [cytosol] → arsenate [cytosol] + ADP [cytosol] + phosphate [cytosol] + H+ [cytosol] | several | - | (SOIL9_RS40930) or (SOIL9_RS18340) or (SOIL9_RS18345) | -
arsenate reductase ArsC | arsenate + glutathione + a reduced glutaredoxin + 2 H+ → arsenous acid + a [glutaredoxin]-glutathione disulfide + H2O | cytosol | - | SOIL9_RS22165 | -
RXN-21019 | arsenous acid + 3 glutathione → arsenic triglutathione + 3 H2O | cytosol | - | - | -

Genes: SOIL9_RS40930, SOIL9_RS18340, SOIL9_RS18345, SOIL9_RS22165